One subsystem of JX_bin_9_pep (JianfengLiu1/Biohydrogen_GEMs_iMeta), a genome-scale metabolic model of an organism or community that the file does not name: 7 reactions and 8 genes.
The model file names no subsystems; reactions are grouped by the subsystem or pathway that their identifiers have in BiGG, VMH, KEGG or MetaCyc, so a group may be only a fragment of its pathway.

reaction | equation | compartment | EC | gene rule | PMID
Acetate kinase | Acetate + ATP <=> Acetyl phosphate + ADP | cytosol | 2.7.2.1, 2.7.2.15 | JX_bin_9_GM000481 | -
Phosphotransacetylase | Acetyl-CoA + Phosphate <=> Acetyl phosphate + CoA | cytosol | 2.3.1.8 | JX_bin_9_GM000480 | -
Alcohol dehydrogenase (ethanol) | Ethanol + NAD+ <=> Acetaldehyde + H+ + NADH | cytosol | 1.1.1.1, 1.1.1.71 | JX_bin_9_GM000352 | -
Acetaldehyde dehydrogenase (acetylating) | Acetaldehyde + CoA + NAD+ <=> Acetyl-CoA + H+ + NADH | cytosol | 1.2.1.10 | JX_bin_9_GM000352 | -
Sodium transport out via ABC system | ATP [cytosol] + H2O [cytosol] + Sodium [cytosol] => ADP [cytosol] + H+ [cytosol] + Sodium [extracellular space] + Phosphate [cytosol] | several | 3.6.3.15, 3.6.3.7 | JX_bin_9_GM000922 or (JX_bin_9_GM001150 and JX_bin_9_GM001151) | -
Oxaloacetate decarboxylase | H+ + Oxaloacetate => CO2 + Pyruvate | cytosol | 1.1.1.38, 1.1.1.40, 4.1.1.3 | JX_bin_9_GM000312 or JX_bin_9_GM000375 | -
Oxaloacetate decarboxylase sodium pump | H+ [cytosol] + 2 Sodium [cytosol] + Oxaloacetate [cytosol] => CO2 [cytosol] + 2 Sodium [periplasm] + Pyruvate [cytosol] | several | - | JX_bin_9_GM000375 | -

Subsystem: Pyruvate metabolism